# Cardiolipin Biosynthesis CL(14:0/18:1(9Z)/20:3(11Z,14Z,17Z)/18:4(6Z,9Z,12Z,15Z)) (SMP0200960)

Organism: Homo sapiens
Category: Metabolic

## Reactions among these elements
1. Dihydroxyacetone phosphate + NADH => Glycerol 3-phosphate + NAD; catalyst: Glycerol-3-phosphate dehydrogenase [NAD(+)], cytoplasmic (GPD1)
2. CDP-DG(14:0/18:1(9Z)) + Glycerol 3-phosphate => PGP(14:0/18:1(9Z)) + Cytidine monophosphate; catalyst: CDP-diacylglycerol--glycerol-3-phosphate 3-phosphatidyltransferase, mitochondrial
3. Tetradecanoyl-CoA  + Glycerol 3-phosphate => Coenzyme A + LysoPA(14:0/0:0); catalyst: Glycerol-3-phosphate acyltransferase (GPAM), glycerol-3-phosphate acyltransferase
4. LysoPA(14:0/0:0) + Oleoyl-CoA => Coenzyme A + PA(14:0/18:1(9Z)); catalyst: 1-Acyl-sn-glycerol-3-phosphate acyltransferase epsilon

## Proteins
Glycerol-3-phosphate dehydrogenase [NAD(+)], cytoplasmic (GPD1, P21695); 1-Acyl-sn-glycerol-3-phosphate acyltransferase epsilon (AGPAT5, Q9NUQ2); Phosphatidate cytidylyltransferase 2 (CDS2, O95674); CDP-diacylglycerol--glycerol-3-phosphate 3-phosphatidyltransferase, mitochondrial (PGS1, Q32NB8); Phosphatidylglycerophosphatase and protein-tyrosine phosphatase 1 (PTPMT1, Q8WUK0); Cardiolipin synthase (CRLS1, Q9UJA2); Glycerol-3-phosphate acyltransferase

## Genes in the diagram
GPAM

## Metabolites
CDP-DG(14:0/18:1(9Z)); Coenzyme A; Cytidine monophosphate; Cytidine triphosphate; Dihydroxyacetone phosphate; Glycerol 3-phosphate; Hydrogen Ion; LysoPA(14:0/0:0); NAD; NADH; Oleoyl-CoA; PA(14:0/18:1(9Z)); PG(16:0/16:0); PGP(14:0/18:1(9Z)); Phosphate; Pyrophosphate; Tetradecanoyl-CoA ; Water

## Description
Cardiolipin (CL) is an important component of the inner mitochondrial membrane where it constitutes about 20% of the total lipid composition. It is essential for the optimal function of numerous enzymes that are involved in mitochondrial energy metabolism (Wikipedia). Cardiolipin biosynthesis occurs mainly in the mitochondria, but there also exists an alternative synthesis route for CDP-diacylglycerol that takes place in the endoplasmic reticulum. This second route may supplement this pathway. All membrane-localized enzymes are coloured dark green in the image. First, dihydroxyacetone phosphate (or glycerone phosphate) from glycolysis is used by the cytosolic enzyme glycerol-3-phosphate dehydrogenase [NAD(+)] to synthesize sn-glycerol 3-phosphate. Second, the mitochondrial outer membrane enzyme glycerol-3-phosphate acyltransferase esterifies an acyl-group to the sn-1 position of sn-glycerol 3-phosphate to form 1-acyl-sn-glycerol 3-phosphate (lysophosphatidic acid or LPA). Third, the enzyme 1-acyl-sn-glycerol-3-phosphate acyltransferase converts LPA into phosphatidic acid (PA or 1,2-diacyl-sn-glycerol 3-phosphate) by esterifying an acyl-group to the sn-2 position of the glycerol backbone. PA is then transferred to the inner mitochondrial membrane to continue cardiolipin synthesis. Fourth, magnesium-dependent phosphatidate cytidylyltransferase catalyzes the conversion of PA into CDP-diacylglycerol. Fifth, CDP-diacylglycerol--glycerol-3-phosphate 3-phosphatidyltransferase synthesizes phosphatidylglycerophosphate (PGP). Sixth, phosphatidylglycerophosphatase and protein-tyrosine phosphatase dephosphorylates PGP to form phosphatidylglycerol (PG). Last, cardiolipin synthase catalyzes the synthesis of cardiolipin by transferring a phosphatidyl group from a second CDP-diacylglycerol to PG. It requires a divalent metal cation cofactor.

## References
PMID 16678169, PMID 21173190, PMID 22409430, PMID 18238778, PMID 16460752, PMID 24549054, PMID 7772607, PMID 14702039, PMID 17974005